Pathway: Metabolic pathways - Acidilobus saccharovorans (part 3 of 3)
KEGG pathway asc01100
Organism: Acidilobus saccharovorans (Prokaryotes > Archaea > Thermoproteota > Acidilobus)
Projected from a reference pathway through KEGG orthologs, so not all of it need apply to this organism.
Only part of this genome's gene assignments is listed here.

[Further reactions]
Octanoic acid <=> [Lipoyl-carrier protein E2]-N6-octanoyl-L-lysine. ATP + Octanoic acid + Lipoyl-carrier protein E2 <=> [Lipoyl-carrier protein E2]-N6-octanoyl-L-lysine + AMP + Diphosphate (R12429, EC 6.3.1.20). Catalysed by lipoate---protein ligase: ASAC_0547, ASAC_0548.
3-Oxopropanoate <=> beta-Alanine. beta-Alanine + 2-Oxoglutarate <=> 3-Oxopropanoate + L-Glutamate (R00908, EC 2.6.1.19). Catalysed by 4-aminobutyrate aminotransferase: ASAC_0359.
2-Oxoglutarate <=> L-Glutamate. 2 L-Glutamate + NADP+ <=> L-Glutamine + 2-Oxoglutarate + NADPH + H+ (R00114, EC 1.4.1.13). Catalysed by glutamate synthase (NADPH) small chain: ASAC_1426.
L-Glutamate <=> (S)-1-Pyrroline-5-carboxylate. (S)-1-Pyrroline-5-carboxylate + NAD+ + 2 H2O <=> L-Glutamate + NADH + H+ (R00707, EC 1.2.1.88). Catalysed by 1-pyrroline-5-carboxylate dehydrogenase: ASAC_0743.
2-Oxoglutarate <=> L-Glutamate. L-Glutamate + NAD+ + H2O <=> 2-Oxoglutarate + Ammonia + NADH + H+ (R00243, EC 1.4.1.3). Catalysed by glutamate dehydrogenase (NAD(P)+): ASAC_1304.
(4R)-4-Hydroxy-2-oxoglutarate <=> L-erythro-4-Hydroxyglutamate. L-erythro-4-Hydroxyglutamate + 2-Oxoglutarate <=> (4R)-4-Hydroxy-2-oxoglutarate + L-Glutamate (R05052, EC 2.6.1.1). Catalysed by aspartate aminotransferase: ASAC_0616, ASAC_0828.
L-erythro-4-Hydroxyglutamate <=> L-1-Pyrroline-3-hydroxy-5-carboxylate. L-1-Pyrroline-3-hydroxy-5-carboxylate + NAD+ + 2 H2O <=> L-erythro-4-Hydroxyglutamate + NADH + H+ (R04444, EC 1.2.1.88). Catalysed by 1-pyrroline-5-carboxylate dehydrogenase: ASAC_0743.
L-erythro-4-Hydroxyglutamate <=> L-1-Pyrroline-3-hydroxy-5-carboxylate. L-1-Pyrroline-3-hydroxy-5-carboxylate + NADP+ + 2 H2O <=> L-erythro-4-Hydroxyglutamate + NADPH + H+ (R04445, EC 1.2.1.88). Catalysed by 1-pyrroline-5-carboxylate dehydrogenase: ASAC_0743.
L-erythro-4-Hydroxyglutamate <=> L-4-Hydroxyglutamate semialdehyde. L-erythro-4-Hydroxyglutamate + NADH + H+ <=> L-4-Hydroxyglutamate semialdehyde + NAD+ + H2O (R05051, EC 1.2.1.88). Catalysed by 1-pyrroline-5-carboxylate dehydrogenase: ASAC_0743.
Glyoxylate <=> Glycolate. Glycolate + Acceptor <=> Glyoxylate + Reduced acceptor (R00476, EC 1.1.99.14). Catalysed by glycolate dehydrogenase FAD-linked subunit: ASAC_1338.
Ammonia <=> Carbamoyl phosphate. ATP + Ammonia + HCO3- <=> ADP + Carbamoyl phosphate + H2O (R00150, EC 2.7.2.2). Catalysed by carbamate kinase: ASAC_0311.
Acetate <=> Acetyl-CoA. ATP + Acetate + CoA <=> ADP + Acetyl-CoA + Orthophosphate (R00229, EC 6.2.1.13). Catalysed by acetate---CoA ligase (ADP-forming): ASAC_1210.
Acetate <=> Acetyl adenylate. ATP + Acetate <=> Diphosphate + Acetyl adenylate (R00316, EC 6.2.1.1). Catalysed by acetyl-CoA synthetase: ASAC_0539, ASAC_0597, ASAC_0997, ASAC_1260.
Acetyl adenylate <=> Acetyl-CoA. Acetyl adenylate + CoA <=> AMP + Acetyl-CoA (R00236, EC 6.2.1.1). Catalysed by acetyl-CoA synthetase: ASAC_0539, ASAC_0597, ASAC_0997, ASAC_1260.
(S)-Lactate <=> Lactoyl-CoA. Lactoyl-CoA + Propanoate <=> (S)-Lactate + Propanoyl-CoA (R01449, EC 2.8.3.1). Catalysed by propionate CoA-transferase: ASAC_0546.
Acetyl phosphate <=> Acetate. Acetyl phosphate + H2O <=> Acetate + Orthophosphate (R00317, EC 3.6.1.7). Catalysed by acylphosphatase: ASAC_0791.
L-Cysteate <=> 3-Sulfopyruvate. L-Cysteate + 2-Oxoglutarate <=> 3-Sulfopyruvate + L-Glutamate (R02433, EC 2.6.1.1). Catalysed by aspartate aminotransferase: ASAC_0616, ASAC_0828.
3-Sulfinylpyruvate <=> 3-Sulfino-L-alanine. 3-Sulfino-L-alanine + 2-Oxoglutarate <=> 3-Sulfinylpyruvate + L-Glutamate (R02619, EC 2.6.1.1). Catalysed by aspartate aminotransferase: ASAC_0616, ASAC_0828.
Mercaptopyruvate <=> L-Cysteine. L-Cysteine + 2-Oxoglutarate <=> Mercaptopyruvate + Glutamate (R00896, EC 2.6.1.1). Catalysed by aspartate aminotransferase: ASAC_0616, ASAC_0828.
Phosphoenolpyruvate <=> Pyruvate. Nucleoside triphosphate + Pyruvate <=> NDP + Phosphoenolpyruvate (R02320, EC 2.7.1.40). Catalysed by pyruvate kinase: ASAC_0880.
L-Threonine O-3-phosphate <=> D-1-Aminopropan-2-ol O-phosphate. L-Threonine O-3-phosphate <=> D-1-Aminopropan-2-ol O-phosphate + CO2 (R06530, EC 4.1.1.81). Catalysed by threonine-phosphate decarboxylase: ASAC_0144.
Glyoxylate <=> Glycolate. Glycolate + NAD+ <=> Glyoxylate + NADH + H+ (R00717, EC 1.1.1.26). Catalysed by glyoxylate reductase: ASAC_0119.
2-Oxoglutarate <=> Succinyl-CoA. 2-Oxoglutarate + CoA + NAD+ <=> Succinyl-CoA + CO2 + NADH + H+ (R08549, EC 1.2.1.105). Catalysed by dihydrolipoyl dehydrogenase: ASAC_1063, ASAC_1371.
2-Methylpropanoyl-CoA <=> 2-Methylprop-2-enoyl-CoA. 2-Methylpropanoyl-CoA + Acceptor <=> 2-Methylprop-2-enoyl-CoA + Reduced acceptor (R02661, EC 1.3.8.7). Catalysed by acyl-CoA dehydrogenase: ASAC_1042.
(S)-3-Hydroxyisobutyrate <=> (S)-Methylmalonate semialdehyde. (S)-3-Hydroxyisobutyrate + NAD+ <=> (S)-Methylmalonate semialdehyde + NADH + H+ (R05066, EC 1.1.1.31). Catalysed by 3-hydroxyisobutyrate dehydrogenase: ASAC_1039, ASAC_1360.
3-Fumarylpyruvate <=> Fumarate + Pyruvate. 3-Fumarylpyruvate + H2O <=> Fumarate + Pyruvate (R01085, EC 3.7.1.5). Catalysed by acylpyruvate hydrolase: ASAC_0567.
Itaconate <=> Itaconyl-CoA. ATP + Itaconate + CoA <=> ADP + Orthophosphate + Itaconyl-CoA (R02404, EC 6.2.1.5). Catalysed by succinyl-CoA synthetase alpha subunit: ASAC_1072; succinyl-CoA synthetase beta subunit: ASAC_1073.
GDP <=> GTP. GTP + Pyruvate <=> GDP + Phosphoenolpyruvate (R00430, EC 2.7.1.40). Catalysed by pyruvate kinase: ASAC_0880.
GTP <=> 3',5'-Cyclic GMP. GTP <=> 3',5'-Cyclic GMP + Diphosphate (R00434, EC 4.6.1.1). Catalysed by adenylate cyclase, class 2: ASAC_1212.
Xanthosine 5'-phosphate <=> Xanthosine. Xanthosine 5'-phosphate + H2O <=> Xanthosine + Orthophosphate (R02719, EC 3.1.3.5). Catalysed by 5'/3'-nucleotidase: ASAC_1255.
dGTP <=> dGMP. dGTP + H2O <=> dGMP + Diphosphate (R01855, EC 3.6.1.-). Catalysed by XTP/dITP diphosphohydrolase: ASAC_0588.
Deoxyguanosine <=> dGMP. dGMP + H2O <=> Deoxyguanosine + Orthophosphate (R01968, EC 3.1.3.5). Catalysed by 5'/3'-nucleotidase: ASAC_1255.
GTP <=> 2-Amino-5-formylamino-6-(5-phospho-D-ribosylamino)pyrimidin-4(3H)-one. GTP + 3 H2O <=> 2-Amino-5-formylamino-6-(5-phospho-D-ribosylamino)pyrimidin-4(3H)-one + 2 Orthophosphate (R07306, EC 3.5.4.29). Catalysed by GTP cyclohydrolase IIa: ASAC_0813.
GTP <=> 7,8-Dihydroneopterin 2',3'-cyclic phosphate. GTP + H2O <=> 7,8-Dihydroneopterin 2',3'-cyclic phosphate + Formate + Diphosphate (R10348, EC 3.5.4.39). Catalysed by GTP cyclohydrolase IV: ASAC_0336.
Folinic acid <=> 5,10-Methenyltetrahydrofolate. ATP + Folinic acid + H+ <=> ADP + Orthophosphate + 5,10-Methenyltetrahydrofolate (R02301, EC 6.3.3.2). Catalysed by 5-formyltetrahydrofolate cyclo-ligase: ASAC_0721.
Adenylyl sulfate <=> P1,P4-Bis(5'-adenosyl)tetraphosphate. Adenylyl sulfate + ATP <=> Sulfate + P1,P4-Bis(5'-adenosyl)tetraphosphate (R01618, EC 2.7.7.53). Catalysed by ATP adenylyltransferase: ASAC_0472.
P1,P4-Bis(5'-adenosyl)tetraphosphate <=> ADP. ADP + ATP <=> Orthophosphate + P1,P4-Bis(5'-adenosyl)tetraphosphate (R00126, EC 2.7.7.53). Catalysed by ATP adenylyltransferase: ASAC_0472.
ATP <=> 3',5'-Cyclic AMP. ATP <=> 3',5'-Cyclic AMP + Diphosphate (R00089, EC 4.6.1.1). Catalysed by adenylate cyclase, class 2: ASAC_1212.
dATP <=> dADP. dATP + Pyruvate <=> dADP + Phosphoenolpyruvate (R01138, EC 2.7.1.40). Catalysed by pyruvate kinase: ASAC_0880.
dADP <=> dAMP. ATP + dAMP <=> ADP + dADP (R01547, EC 2.7.4.3). Catalysed by adenylate kinase: ASAC_0206.
dAMP <=> Deoxyadenosine. dAMP + H2O <=> Deoxyadenosine + Orthophosphate (R02088, EC 3.1.3.5). Catalysed by 5'/3'-nucleotidase: ASAC_1255.
Hydrogen sulfide <=> Sulfur. Hydrogen sulfide + NAD+ <=> Sulfur + NADH + H+ (R10419, EC 1.8.1.18). Catalysed by CoA-dependent NAD(P)H sulfur oxidoreductase: ASAC_1028, ASAC_1401.
Hydrogen sulfide <=> Sulfur. Hydrogen sulfide + NADP+ <=> Sulfur + NADPH + H+ (R10438, EC 1.8.1.18). Catalysed by CoA-dependent NAD(P)H sulfur oxidoreductase: ASAC_1028, ASAC_1401.
Cob(I)yrinate a,c diamide <=> Adenosyl cobyrinate a,c diamide. Cob(I)yrinate a,c diamide + ATP <=> Adenosyl cobyrinate a,c diamide + Triphosphate (R05220, EC 2.5.1.17). Catalysed by cob(I)alamin adenosyltransferase: ASAC_0779.
Hypoxanthine <=> Adenine. Adenine + H2O <=> Hypoxanthine + Ammonia (R01244, EC 3.5.4.2). Catalysed by adenine deaminase: ASAC_0860.
2-Oxobutanoate <=> Propanoyl-CoA. 2 Oxidized ferredoxin + 2-Oxobutanoate + CoA <=> 2 Reduced ferredoxin + Propanoyl-CoA + CO2 + 2 H+ (R01199, EC 1.2.7.1). Catalysed by pyruvate ferredoxin oxidoreductase alpha subunit: ASAC_0098, ASAC_1054; pyruvate ferredoxin oxidoreductase beta subunit: ASAC_0099, ASAC_1053; pyruvate ferredoxin oxidoreductase delta subunit: ASAC_0097, ASAC_1055; pyruvate ferredoxin oxidoreductase gamma subunit: ASAC_0096, ASAC_1056.
D-Fructose 1-phosphate <=> Glycerone phosphate. D-Fructose 1-phosphate <=> Glycerone phosphate + D-Glyceraldehyde (R02568, EC 4.1.2.13). Catalysed by fructose 1,6-bisphosphate aldolase/phosphatase: ASAC_1229; fructose-bisphosphate aldolase, class I: ASAC_0029.
alpha-D-Glucose <=> beta-D-Glucose (R01602, EC 5.1.3.3). Catalysed by aldose 1-epimerase: ASAC_0461.
beta-D-Glucose <=> beta-D-Glucose 6-phosphate. ATP + beta-D-Glucose <=> ADP + beta-D-Glucose 6-phosphate (R01600, EC 2.7.1.2). Catalysed by glucokinase: ASAC_0878.
alpha-D-Glucose <=> Dextrin. Dextrin + H2O <=> D-Glucose + Dextrin (R01791, EC 3.2.1.3). Catalysed by glucoamylase: ASAC_0335.
CMP <=> Cytidine. CMP + H2O <=> Cytidine + Orthophosphate (R00511, EC 3.1.3.5). Catalysed by 5'/3'-nucleotidase: ASAC_1255.
Cytidine <=> Uridine. Cytidine + H2O <=> Uridine + Ammonia (R01878, EC 3.5.4.5). Catalysed by cytidine deaminase: ASAC_1062.
CDP <=> CMP. ATP + CMP <=> ADP + CDP (R00512, EC 2.7.4.25). Catalysed by CMP/dCMP kinase: ASAC_0127.
dCTP <=> dUTP. dCTP + H2O <=> dUTP + Ammonia (R02325, EC 3.5.4.13). Catalysed by dCTP deaminase: ASAC_0394.
dUDP <=> dUMP. ATP + dUMP <=> ADP + dUDP (R02098, EC 2.7.4.9). Catalysed by dTMP kinase: ASAC_1356.
L-Serine <=> L-Cysteine. L-Serine + Hydrogen sulfide <=> L-Cysteine + H2O (R00891, EC 4.2.1.22). Catalysed by cysteine synthase / O-phosphoserine sulfhydrylase / cystathionine beta-synthase: ASAC_0793.
L-Serine <=> 5,10-Methylenetetrahydromethanopterin. L-Serine + 5,6,7,8-Tetrahydromethanopterin <=> 5,10-Methylenetetrahydromethanopterin + Glycine + H2O (R09099, EC 2.1.2.1). Catalysed by glycine hydroxymethyltransferase: ASAC_1235.
Hydroxyproline <=> L-1-Pyrroline-3-hydroxy-5-carboxylate. Hydroxyproline + NAD+ <=> L-1-Pyrroline-3-hydroxy-5-carboxylate + NADH + H+ (R03291, EC 1.5.1.2). Catalysed by pyrroline-5-carboxylate reductase: ASAC_0037.
Hydroxyproline <=> L-1-Pyrroline-3-hydroxy-5-carboxylate. Hydroxyproline + NADP+ <=> L-1-Pyrroline-3-hydroxy-5-carboxylate + NADPH + H+ (R03293, EC 1.5.1.2). Catalysed by pyrroline-5-carboxylate reductase: ASAC_0037.
alpha-D-Ribose 1-phosphate <=> D-Ribose 5-phosphate (R01057, EC 5.4.2.2, 5.4.2.7). Catalysed by phosphomannomutase / phosphoglucomutase: ASAC_0747; phosphopentomutase: ASAC_1156.
UMP <=> Uridine. UMP + H2O <=> Uridine + Orthophosphate (R00963, EC 3.1.3.5). Catalysed by 5'/3'-nucleotidase: ASAC_1255.
UMP <=> Uracil. UMP + Diphosphate <=> Uracil + 5-Phospho-alpha-D-ribose 1-diphosphate (R00966, EC 2.4.2.9). Catalysed by uracil phosphoribosyltransferase: ASAC_1432.
Riboflavin <=> FMN. CTP + Riboflavin <=> CDP + FMN (R08574, EC 2.7.1.161). Catalysed by riboflavin kinase, archaea type: ASAC_1027.
Thiamin diphosphate <=> Thiamin monophosphate. Thiamin diphosphate + H2O <=> Thiamin monophosphate + Orthophosphate (R00615, EC 3.6.1.15). Catalysed by nucleoside-triphosphatase: ASAC_0212.
Thiamin diphosphate <=> Thiamin triphosphate. Thiamin diphosphate + ADP <=> Thiamin triphosphate + AMP (R11319, EC 2.7.4.3). Catalysed by adenylate kinase: ASAC_0206.
Inositol 1-phosphate <=> myo-Inositol. Inositol 1-phosphate + H2O <=> myo-Inositol + Orthophosphate (R01185, EC 3.1.3.25). Catalysed by myo-inositol-1(or 4)-monophosphatase: ASAC_0485.
2-Polyprenyl-6-methoxy-1,4-benzoquinone <=> 2-Polyprenyl-3-methyl-6-methoxy-1,4-benzoquinone. 2-Polyprenyl-6-methoxy-1,4-benzoquinone + S-Adenosyl-L-methionine <=> 2-Polyprenyl-3-methyl-6-methoxy-1,4-benzoquinone + S-Adenosyl-L-homocysteine (R08774). Catalysed by demethylmenaquinone methyltransferase / 2-methoxy-6-polyprenyl-1,4-benzoquinol methylase: ASAC_1429.
Links Ubiquinol and Ubiquinone. 2 Ubiquinol + Oxygen + 4 H+ <=> 2 Ubiquinone + 2 H2O + 4 H+ (R11325, EC 7.1.1.7). Catalysed by cytochrome bd ubiquinol oxidase subunit I: ASAC_1144, ASAC_1145.
Undecaprenyl-diphospho-N-acetylmuramoyl-L-alanyl-D-glutamyl-meso-2,6-diaminopimeloyl-D-alanyl-D-alanine <=> Undecaprenyl-diphospho-N-acetylmuramoyl-(N-acetylglucosamine)-L-alanyl-D-glutamyl-meso-2,6-diaminopimeloyl-D-alanyl-D-alanine. Undecaprenyl-diphospho-N-acetylmuramoyl-L-alanyl-D-glutamyl-meso-2,6-diaminopimeloyl-D-alanyl-D-alanine + UDP-N-acetyl-alpha-D-glucosamine <=> Undecaprenyl-diphospho-N-acetylmuramoyl-(N-acetylglucosamine)-L-alanyl-D-glutamyl-meso-2,6-diaminopimeloyl-D-alanyl-D-alanine + UDP (R05032, EC 2.4.1.227). Catalysed by UDP-N-acetylglucosamine--N-acetylmuramyl-(pentapeptide) pyrophosphoryl-undecaprenol N-acetylglucosamine transferase: ASAC_0063.
UDP-glucose <=> alpha,alpha'-Trehalose 6-phosphate. UDP-glucose + alpha-D-Glucose 6-phosphate <=> UDP + alpha,alpha'-Trehalose 6-phosphate (R02737, EC 2.4.1.15). Catalysed by trehalose 6-phosphate synthase/phosphatase: ASAC_0796.
alpha,alpha'-Trehalose 6-phosphate <=> alpha,alpha-Trehalose. alpha,alpha'-Trehalose 6-phosphate + H2O <=> alpha,alpha-Trehalose + Orthophosphate (R02778, EC 3.1.3.12). Catalysed by trehalose 6-phosphate synthase/phosphatase: ASAC_0796.
O-Succinyl-L-homoserine <=> 2-Oxobutanoate. O-Succinyl-L-homoserine + H2O <=> 2-Oxobutanoate + Succinate + Ammonia (R00999, EC 2.5.1.48). Catalysed by cystathionine gamma-synthase: ASAC_0864.
O-Succinyl-L-homoserine <=> L-Homocysteine. O-Succinyl-L-homoserine + Hydrogen sulfide <=> L-Homocysteine + Succinate (R01288, EC 2.5.1.48). Catalysed by cystathionine gamma-synthase: ASAC_0864.
Nicotinate D-ribonucleotide <=> Nicotinate. Nicotinate D-ribonucleotide + Diphosphate + ADP + Orthophosphate <=> Nicotinate + 5-Phospho-alpha-D-ribose 1-diphosphate + ATP + H2O + H+ (R01724, EC 6.3.4.21). Catalysed by nicotinate phosphoribosyltransferase: ASAC_1158.
Nicotinate D-ribonucleotide <=> Nicotinate D-ribonucleoside. Nicotinate D-ribonucleotide + H2O <=> Nicotinate D-ribonucleoside + Orthophosphate (R03346, EC 3.1.3.5). Catalysed by 5'/3'-nucleotidase: ASAC_1255.
NAD+ <=> NADP+. ATP + NAD+ <=> ADP + NADP+ (R00104, EC 2.7.1.23). Catalysed by NAD+ kinase: ASAC_0398.
NAD+ <=> Nicotinamide. NAD+ + Histone N6-acetyl-L-lysine + H2O <=> Nicotinamide + Histone-L-lysine + O-Acetyl-ADP-ribose + H+ (R10633, EC 2.3.1.286). Catalysed by NAD-dependent protein deacetylase/lipoamidase: ASAC_0092.
NAD+ <=> Nicotinamide. NAD+ + Protein N6-acetyl-L-lysine + H2O <=> Nicotinamide + Protein lysine + O-Acetyl-ADP-ribose + H+ (R10634, EC 2.3.1.286). Catalysed by NAD-dependent protein deacetylase/lipoamidase: ASAC_0092.
dGDP <=> dGTP. dGTP + Pyruvate <=> dGDP + Phosphoenolpyruvate (R01858, EC 2.7.1.40). Catalysed by pyruvate kinase: ASAC_0880.
dCDP <=> dCMP. ATP + dCMP <=> ADP + dCDP (R01665, EC 2.7.4.25). Catalysed by CMP/dCMP kinase: ASAC_0127.
Formate <=> CO2. Formate + NAD+ <=> H+ + CO2 + NADH (R00519, EC 1.17.1.9). Catalysed by formate dehydrogenase major subunit: ASAC_0614, ASAC_1397.
O-Phospho-L-serine <=> L-Cysteine. O-Phospho-L-serine + Hydrogen sulfide <=> L-Cysteine + Orthophosphate (R07274, EC 2.5.1.47, 2.5.1.65). Catalysed by cysteine synthase / O-phosphoserine sulfhydrylase / cystathionine beta-synthase: ASAC_0793.
O-Phospho-L-serine <=> L-Serine. ADP + L-Serine <=> AMP + O-Phospho-L-serine (R12342, EC 2.7.1.226). Catalysed by L-serine kinase (ADP): ASAC_0963.
Thiamine <=> 5-(2-Hydroxyethyl)-4-methylthiazole + 4-Amino-5-hydroxymethyl-2-methylpyrimidine. Thiamine + H2O <=> 4-Amino-5-hydroxymethyl-2-methylpyrimidine + 5-(2-Hydroxyethyl)-4-methylthiazole + H+ (R02133, EC 3.5.99.2). Catalysed by thiaminase (transcriptional activator TenA): ASAC_0493.
4-Amino-5-aminomethyl-2-methylpyrimidine <=> 4-Amino-5-hydroxymethyl-2-methylpyrimidine. 4-Amino-5-aminomethyl-2-methylpyrimidine + H2O <=> 4-Amino-5-hydroxymethyl-2-methylpyrimidine + Ammonia (R09993, EC 3.5.99.2). Catalysed by thiaminase (transcriptional activator TenA): ASAC_0493.
Thymidine <=> dTMP. dTMP + H2O <=> Thymidine + Orthophosphate (R01569, EC 3.1.3.5). Catalysed by 5'/3'-nucleotidase: ASAC_1255.
Starch <=> alpha-D-Glucose. Starch + H2O <=> D-Glucose + Starch (R01790, EC 3.2.1.3). Catalysed by glucoamylase: ASAC_0335.
Starch <=> Dextrin. Starch <=> Dextrin + Maltose (R02112, EC 3.2.1.1, 3.2.1.133). Catalysed by cyclomaltodextrinase / maltogenic alpha-amylase / neopullulanase: ASAC_1074; alpha-amylase: ASAC_0362.
Cyclomaltodextrin <=> Maltodextrin. Cyclomaltodextrin + H2O <=> Maltodextrin (R03122, EC 3.2.1.54). Catalysed by cyclomaltodextrinase / maltogenic alpha-amylase / neopullulanase: ASAC_1074.
Maltodextrin <=> Maltose. Maltodextrin + H2O <=> Maltose (R11262, EC 3.2.1.1, 3.2.1.133). Catalysed by cyclomaltodextrinase / maltogenic alpha-amylase / neopullulanase: ASAC_1074; alpha-amylase: ASAC_0362.
Maltose <=> D-Glucose. Amylose + n D-Glucose <=> n Maltose (R05196, EC 2.4.1.25). Catalysed by 4-alpha-glucanotransferase: ASAC_0898.
Maltose <=> alpha-Maltose 1-phosphate. ATP + Maltose <=> ADP + alpha-Maltose 1-phosphate (R09945, EC 2.7.1.175). Catalysed by maltokinase: ASAC_0334.
Reduced FMN <=> Prenylated FMNH2. Dimethylallyl phosphate + Reduced FMN <=> Prenylated FMNH2 + Orthophosphate (R11225, EC 2.5.1.129). Catalysed by flavin prenyltransferase: ASAC_0031.
Molybdoenzyme molybdenum cofactor <=> Guanylyl molybdenum cofactor. Molybdoenzyme molybdenum cofactor + GTP <=> Guanylyl molybdenum cofactor + Diphosphate (R11581, EC 2.7.7.77). Catalysed by molybdenum cofactor guanylyltransferase: ASAC_1398.
Propanoate <=> Propanoyl-CoA. ATP + Propanoate + CoA <=> ADP + Orthophosphate + Propanoyl-CoA (R00920, EC 6.2.1.13). Catalysed by acetate---CoA ligase (ADP-forming): ASAC_1210.
Propanoate <=> Propanoyl-CoA. ATP + Propanoate + CoA <=> AMP + Diphosphate + Propanoyl-CoA (R00925, EC 6.2.1.1). Catalysed by acetyl-CoA synthetase: ASAC_0539, ASAC_0597, ASAC_0997, ASAC_1260.
Propanoate <=> Propanoyl-CoA. Acetyl-CoA + Propanoate <=> Acetate + Propanoyl-CoA (R00928, EC 2.8.3.1). Catalysed by propionate CoA-transferase: ASAC_0546.
myo-Inositol 4-phosphate <=> myo-Inositol. myo-Inositol 4-phosphate + H2O <=> myo-Inositol + Orthophosphate (R01186, EC 3.1.3.25). Catalysed by myo-inositol-1(or 4)-monophosphatase: ASAC_0485.
Creatinine <=> Creatine. Creatinine + H2O <=> Creatine (R01884, EC 3.5.2.10). Catalysed by creatinine amidohydrolase: ASAC_0627, ASAC_1493.
N-Methylhydantoin <=> N-Carbamoylsarcosine. ATP + N-Methylhydantoin + 2 H2O <=> ADP + Orthophosphate + N-Carbamoylsarcosine (R03187, EC 3.5.2.14). Catalysed by N-methylhydantoinase A: ASAC_0633; N-methylhydantoinase B: ASAC_0634.
L-Glutamate 5-semialdehyde <=> L-Glutamate. L-Glutamate 5-semialdehyde + NAD+ + H2O <=> L-Glutamate + NADH + H+ (R00245, EC 1.2.1.88). Catalysed by 1-pyrroline-5-carboxylate dehydrogenase: ASAC_0743.
Lactose <=> alpha-D-Glucose + D-Galactose. Lactose + H2O <=> alpha-D-Glucose + D-Galactose (R01678, EC 3.2.1.23). Catalysed by beta-galactosidase: ASAC_1390.
N-Acetyl-D-glucosamine 6-phosphate <=> D-Glucosamine 6-phosphate. N-Acetyl-D-glucosamine 6-phosphate + H2O <=> D-Glucosamine 6-phosphate + Acetate (R02059, EC 3.5.1.25). Catalysed by N-acetylglucosamine-6-phosphate deacetylase: ASAC_1341.
D-Glucose 6-phosphate <=> D-Glucose. ATP + D-Glucose <=> ADP + D-Glucose 6-phosphate (R00299, EC 2.7.1.2). Catalysed by glucokinase: ASAC_0878.
D-Glucose 6-phosphate <=> D-Fructose 6-phosphate (R00771, EC 5.3.1.9). Catalysed by glucose/mannose-6-phosphate isomerase: ASAC_1207.
D-Glucose 6-phosphate <=> 1D-myo-Inositol 3-phosphate (R07324, EC 5.5.1.4). Catalysed by myo-inositol-1-phosphate synthase: ASAC_0565.
Lactosylceramide <=> Glucosylceramide. Lactosylceramide + H2O <=> Glucosylceramide + D-Galactose (R03355, EC 3.2.1.23). Catalysed by beta-galactosidase: ASAC_1390.
L-Fuculose 1-phosphate <=> Glycerone phosphate. L-Fuculose 1-phosphate <=> Glycerone phosphate + (S)-Lactaldehyde (R02262, EC 4.1.2.17). Catalysed by L-fuculose-phosphate aldolase: ASAC_1285.
L-Asparagine <=> L-Aspartate. L-Asparagine + H2O <=> L-Aspartate + Ammonia (R00485, EC 3.5.1.1). Catalysed by L-asparaginase / beta-aspartyl-peptidase: ASAC_0803.
L-Asparagine <=> L-Aspartate. ATP + L-Aspartate + L-Glutamine + H2O <=> AMP + Diphosphate + L-Asparagine + L-Glutamate (R00578, EC 6.3.5.4). Catalysed by asparagine synthase (glutamine-hydrolysing): ASAC_0147.
ITP <=> IDP. ITP + H2O <=> IDP + Orthophosphate (R00719, EC 3.6.1.73). Catalysed by inosine/xanthosine triphosphatase: ASAC_0530.
ITP <=> IMP. ITP + H2O <=> IMP + Diphosphate (R00720, EC 3.6.1.66). Catalysed by XTP/dITP diphosphohydrolase: ASAC_0588.
ITP <=> IDP. ATP + IDP <=> ADP + ITP (R00722, EC 2.7.4.6). Catalysed by nucleoside-diphosphate kinase: ASAC_1093.
Dolichyl phosphate D-mannose <=> GDP-mannose + Dolichyl phosphate. GDP-mannose + Dolichyl phosphate <=> GDP + Dolichyl phosphate D-mannose (R01009, EC 2.4.1.83). Catalysed by dolichol-phosphate mannosyltransferase: ASAC_0195, ASAC_0774.
D-Ribose <=> D-Ribose 5-phosphate. ATP + D-Ribose <=> ADP + D-Ribose 5-phosphate (R01051, EC 2.7.1.15). Catalysed by ribokinase: ASAC_0713.
ADP-ribose <=> D-Ribose 5-phosphate. ADP-ribose + H2O <=> AMP + D-Ribose 5-phosphate (R01054, EC 3.6.1.13, 3.6.1.-). Catalysed by ADP-ribose diphosphatase: ASAC_0048.
Cob(I)alamin <=> Cobamide coenzyme. ATP + Cob(I)alamin <=> Triphosphate + Cobamide coenzyme (R01492, EC 2.5.1.17). Catalysed by cob(I)alamin adenosyltransferase: ASAC_0779.
Deoxycytidine <=> dCMP. dCMP + H2O <=> Deoxycytidine + Orthophosphate (R01664, EC 3.1.3.5). Catalysed by 5'/3'-nucleotidase: ASAC_1255.
(R)-S-Lactoylglutathione <=> (R)-Lactate. (R)-S-Lactoylglutathione + H2O <=> Glutathione + (R)-Lactate (R01736, EC 3.1.2.6). Catalysed by hydroxyacylglutathione hydrolase: ASAC_0759.
O-Acetyl-L-homoserine <=> L-Homocysteine. O-Acetyl-L-homoserine + Thiosulfate + Thioredoxin + H+ <=> L-Homocysteine + Sulfite + Thioredoxin disulfide + Acetate (R02026). Catalysed by cystathionine gamma-synthase: ASAC_0864.
Nicotinamide-beta-riboside <=> Nicotinamide D-ribonucleotide. Nicotinamide D-ribonucleotide + H2O <=> Nicotinamide-beta-riboside + Orthophosphate (R02323, EC 3.1.3.5). Catalysed by 5'/3'-nucleotidase: ASAC_1255.
Nicotinamide D-ribonucleotide <=> NAD+. ATP + Nicotinamide D-ribonucleotide <=> Diphosphate + NAD+ (R00137, EC 2.7.7.1). Catalysed by nicotinamide-nucleotide adenylyltransferase: ASAC_0188, ASAC_0280.
Deoxycytidine <=> Deoxyuridine. Deoxycytidine + H2O <=> Deoxyuridine + Ammonia (R02485, EC 3.5.4.5). Catalysed by cytidine deaminase: ASAC_1062.
Deoxyuridine <=> dUMP. dUMP + H2O <=> Deoxyuridine + Orthophosphate (R02102, EC 3.1.3.5). Catalysed by 5'/3'-nucleotidase: ASAC_1255.
Deoxyuridine <=> Uracil. Deoxyuridine + Orthophosphate <=> Uracil + 2-Deoxy-D-ribose 1-phosphate (R02484, EC 2.4.2.3). Catalysed by uridine phosphorylase: ASAC_0117.
beta-D-Fructose 6-phosphate <=> alpha-D-Glucose 6-phosphate. alpha-D-Glucose 6-phosphate <=> beta-D-Fructose 6-phosphate (R02740, EC 5.3.1.9). Catalysed by glucose/mannose-6-phosphate isomerase: ASAC_1207.
2-Deoxy-D-ribose 1-phosphate <=> 2-Deoxy-D-ribose 5-phosphate (R02749, EC 5.4.2.7). Catalysed by phosphopentomutase: ASAC_1156.
2-Deoxy-D-ribose 5-phosphate <=> D-Glyceraldehyde 3-phosphate. 2-Deoxy-D-ribose 5-phosphate <=> D-Glyceraldehyde 3-phosphate + Acetaldehyde (R01066, EC 4.1.2.4). Catalysed by deoxyribose-phosphate aldolase: ASAC_1337.
2-Deoxy-D-ribose 5-phosphate <=> Deoxyribose. 2-Deoxy-D-ribose 5-phosphate + ADP <=> Deoxyribose + ATP (R02750, EC 2.7.1.15). Catalysed by ribokinase: ASAC_0713.
3-Oxoacyl-[acyl-carrier protein] <=> (3R)-3-Hydroxyacyl-[acyl-carrier protein]. (3R)-3-Hydroxyacyl-[acyl-carrier protein] + NADP+ <=> 3-Oxoacyl-[acyl-carrier protein] + NADPH + H+ (R02767, EC 1.1.1.100). Catalysed by 3-oxoacyl-[acyl-carrier protein] reductase: ASAC_0563, ASAC_0840, ASAC_1187, ASAC_1478.
MurAc(oyl-L-Ala-D-gamma-Glu-L-Lys-D-Ala-D-Ala)-diphospho-undecaprenol <=> Undecaprenyl-diphospho-N-acetylmuramoyl-(N-acetylglucosamine)-L-alanyl-gamma-D-glutamyl-L-lysyl-D-alanyl-D-alanine. MurAc(oyl-L-Ala-D-gamma-Glu-L-Lys-D-Ala-D-Ala)-diphospho-undecaprenol + UDP-N-acetyl-alpha-D-glucosamine <=> Undecaprenyl-diphospho-N-acetylmuramoyl-(N-acetylglucosamine)-L-alanyl-gamma-D-glutamyl-L-lysyl-D-alanyl-D-alanine + UDP (R05662, EC 2.4.1.227). Catalysed by UDP-N-acetylglucosamine--N-acetylmuramyl-(pentapeptide) pyrophosphoryl-undecaprenol N-acetylglucosamine transferase: ASAC_0063.
XTP <=> Xanthosine 5'-phosphate. XTP + H2O <=> Xanthosine 5'-phosphate + Diphosphate (R02720, EC 3.6.1.66). Catalysed by XTP/dITP diphosphohydrolase: ASAC_0588.
O-Acetyl-L-homoserine <=> L-Cystathionine. O-Acetyl-L-homoserine + L-Cysteine <=> L-Cystathionine + Acetate (R03217, EC 2.5.1.48). Catalysed by cystathionine gamma-synthase: ASAC_0864.
3'-AMP <=> Adenosine. 3'-AMP + H2O <=> Adenosine + Orthophosphate (R01562, EC 3.1.3.6). Catalysed by 5'/3'-nucleotidase: ASAC_1255.
3'-UMP <=> Uridine. 3'-UMP + H2O <=> Uridine + Orthophosphate (R01877, EC 3.1.3.6). Catalysed by 5'/3'-nucleotidase: ASAC_1255.
Carbamate <=> Carbamoyl phosphate. ATP + Carbamate <=> ADP + Carbamoyl phosphate (R01395, EC 2.7.2.2). Catalysed by carbamate kinase: ASAC_0311.
Glutaminyl-tRNA <=> L-Glutamyl-tRNA(Gln). Glutaminyl-tRNA + L-Glutamate + Orthophosphate + ADP <=> L-Glutamyl-tRNA(Gln) + L-Glutamine + ATP + H2O (R03905, EC 6.3.5.7). Catalysed by aspartyl-tRNA(Asn)/glutamyl-tRNA(Gln) amidotransferase subunit A: ASAC_0466, ASAC_0797; aspartyl-tRNA(Asn)/glutamyl-tRNA(Gln) amidotransferase subunit B: ASAC_0467; glutamyl-tRNA(Gln) amidotransferase subunit E: ASAC_1310; glutamyl-tRNA(Gln) amidotransferase subunit D: ASAC_1311.
3'-CMP <=> Cytidine. 3'-CMP + H2O <=> Cytidine + Orthophosphate (R02370, EC 3.1.3.6). Catalysed by 5'/3'-nucleotidase: ASAC_1255.
2-Hydroxyglutarate <=> 2-Hydroxyglutaryl-CoA. Acetyl-CoA + 2-Hydroxyglutarate <=> Acetate + 2-Hydroxyglutaryl-CoA (R04000, EC 2.8.3.12). Catalysed by glutaconate CoA-transferase, subunit A: ASAC_0459; glutaconate CoA-transferase, subunit B: ASAC_0460.
2-Methylbut-2-enoyl-CoA <=> (S)-2-Methylbutanoyl-CoA. (S)-2-Methylbutanoyl-CoA + Acceptor <=> 2-Methylbut-2-enoyl-CoA + Reduced acceptor (R03172, EC 1.3.8.7). Catalysed by acyl-CoA dehydrogenase: ASAC_1042.
L-Selenocysteine <=> L-Selenocystathionine. O-Phosphorylhomoserine + L-Selenocysteine <=> L-Selenocystathionine + Orthophosphate (R04944, EC 2.5.1.48). Catalysed by cystathionine gamma-synthase: ASAC_0864.
Selenohomocysteine <=> L-Selenomethionine. Selenohomocysteine + 5-Methyltetrahydropteroyltri-L-glutamate <=> L-Selenomethionine + Tetrahydropteroyltri-L-glutamate (R09365, EC 2.1.1.14). Catalysed by 5-methyltetrahydropteroyltriglutamate--homocysteine methyltransferase: ASAC_0322, ASAC_0323.
L-Selenomethionine <=> Selenomethionyl-tRNA(Met). ATP + L-Selenomethionine + tRNA(Met) <=> AMP + Diphosphate + Selenomethionyl-tRNA(Met) (R04773, EC 6.1.1.10). Catalysed by methionyl-tRNA synthetase: ASAC_0236.
L-Selenocysteine <=> L-Selenocystathionine. O-Succinyl-L-homoserine + L-Selenocysteine <=> L-Selenocystathionine + Succinate (R04946, EC 2.5.1.48). Catalysed by cystathionine gamma-synthase: ASAC_0864.
Guanosine 3'-phosphate <=> Guanosine. Guanosine 3'-phosphate + H2O <=> Guanosine + Orthophosphate (R02148, EC 3.1.3.6). Catalysed by 5'/3'-nucleotidase: ASAC_1255.
(R)-Lipoate <=> Lipoyl-AMP. ATP + (R)-Lipoate <=> Diphosphate + Lipoyl-AMP (R07770, EC 6.3.1.20). Catalysed by lipoate---protein ligase: ASAC_0547, ASAC_0548.
(R)-Lipoate <=> Enzyme N6-(lipoyl)lysine. ATP + (R)-Lipoate + [Lipoyl-carrier protein]-L-lysine <=> Protein N6-(lipoyl)lysine + AMP + Diphosphate (R11143, EC 6.3.1.20). Catalysed by lipoate---protein ligase: ASAC_0547, ASAC_0548.
(R)-Lipoate <=> Lipoylprotein. ATP + (R)-Lipoate + Glycine cleavage system H <=> Lipoylprotein + AMP + Diphosphate (R12433, EC 6.3.1.20). Catalysed by lipoate---protein ligase: ASAC_0547, ASAC_0548.
Dihydrolipoate <=> Dihydrolipoyl-AMP. ATP + Dihydrolipoate <=> Dihydrolipoyl-AMP + Diphosphate (R12434). Catalysed by lipoate---protein ligase: ASAC_0547, ASAC_0548.

[Other genes on the map]
ASAC_1431: V/A-type H+/Na+-transporting ATPase subunit G/H [K02107]
ASAC_0419: V-type ATP synthase subunit A [K02117; EC 7.1.2.2, 7.2.2.1]
ASAC_0420: V/A-type H+/Na+-transporting ATPase subunit B [K02118]
ASAC_0483: V/A-type H+/Na+-transporting ATPase subunit D [K02120]
ASAC_0418: V/A-type H+/Na+-transporting ATPase subunit E [K02121]
ASAC_0416: V/A-type H+/Na+-transporting ATPase subunit I [K02123]
ASAC_0393: V/A-type H+/Na+-transporting ATPase subunit K [K02124]
ASAC_0883: Aa3-type terminal oxidase [K16936; EC 1.8.5.2]
ASAC_0882: Terminal quinol oxidase, subunit, putative [K16937; EC 1.8.5.2]

[Modules complete in this genome]
C10-C20 isoprenoid biosynthesis, bacteria (M00364)
C10-C20 isoprenoid biosynthesis, archaea (M00365)
Methionine degradation (M00035)
Pyrimidine ribonucleotide biosynthesis, UMP => UDP/UTP,CDP/CTP (M00052)
beta-Oxidation, acyl-CoA synthesis (M00086)
Succinate dehydrogenase, prokaryotes (M00149)
Citrate cycle, first carbon oxidation, oxaloacetate => 2-oxoglutarate (M00010)
Citrate cycle, second carbon oxidation, 2-oxoglutarate => oxaloacetate (M00011)
Glycolysis, core module involving three-carbon compounds (M00002)
PRPP biosynthesis, ribose-5P => PRPP (M00005)
Citrate cycle (TCA cycle, Krebs cycle) (M00009)
Glycine cleavage system (M00621)
Galactose degradation, Leloir pathway, galactose => alpha-D-glucose-1P (M00632)
UDP-Gal biosynthesis, Gal => UDP-Gal (M00554)
Pentose phosphate pathway, archaea, fructose-6P => ribose-5P (M00580)
Pyruvate oxidation, pyruvate => acetyl-CoA (M00307)
C5 isoprenoid biosynthesis, mevalonate pathway, archaea (M00849)
dTDP-L-Rha biosynthesis, Glc-1P => dTDP-L-Rha (M00793)
Molybdenum cofactor biosynthesis, GTP => molybdenum cofactor (M00880)
Methylcitrate cycle (M00982)
GDP-Man biosynthesis, Fru-6P => GDP-Man (M01000)
Sulfur reduction, sulfur => sulfide (M00986)
